Pathway: Base excision repair - Streptococcus pyogenes MGAS2096 (serotype M12)
KEGG pathway spj03410
Organism: Streptococcus pyogenes MGAS2096 (serotype M12) (Prokaryotes > Bacteria > Bacilli > Streptococcus)
Genes are placed on KEGG's reference pathway by orthology. The organism may not use every step.
Class: Genetic Information Processing > Replication and repair

Base excision repair (BER) is the predominant DNA damage repair pathway for the processing of small base lesions, derived from oxidation and alkylation damages. BER is normally defined as DNA repair initiated by lesion-specific DNA glycosylases and completed by either of the two sub-pathways: short-patch BER where only one nucleotide is replaced and long-patch BER where 2-13 nucleotides are replaced. Each sub-pathway of BER relies on the formation of protein complexes that assemble at the site of the DNA lesion and facilitate repair in a coordinated fashion. This process of complex formation appears to provide an increase in specificity and efficiency to the BER pathway, thereby facilitating the maintenance of genome integrity by preventing the accumulation of highly toxic repair intermediates.

Genes:
* nth (MGAS2096_Spy0802): Endonuclease III [K10773; EC 3.2.2.-, 4.2.99.18]
* ung (MGAS2096_Spy0780): Uracil-DNA glycosylase [K03648; EC 3.2.2.27]
* mutY (MGAS2096_Spy1582): A/G-specific adenine DNA glycosylase [K03575; EC 3.2.2.31]
* fpg (MGAS2096_Spy0427): Formamidopyrimidine-DNA glycosylase [K10563; EC 3.2.2.23, 4.2.99.18]
* tag (MGAS2096_Spy1834): DNA-3-methyladenine glycosylase [K01246; EC 3.2.2.20]
* exoA (MGAS2096_Spy0359): Exodeoxyribonuclease III [K01142; EC 3.1.11.2]
* polA (MGAS2096_Spy0170): DNA polymerase I [K02335; EC 2.7.7.7]
* recJ (MGAS2096_Spy0799): Single-stranded-DNA-specific exonuclease recJ [K07462; EC 3.1.-.-]
* lig (MGAS2096_Spy0635): NAD-dependent DNA ligase [K01972; EC 6.5.1.2]
